Automatically generated model for Zebrafish-Brain-dko - Zebrafish-Brain-dko (SimonLammmm/ad-pd-retinoid): Linoleic acid metabolism
Organism: an organism or community that the file does not name
3 reactions.
The model file names no subsystems; reactions are grouped by the subsystem or pathway that their identifiers have in BiGG, VMH, KEGG or MetaCyc, so a group may be only a fragment of its pathway.

reaction | equation | compartment | EC | gene rule | PMID
Phosphatidylcholine 2-acylhydrolase [cytosol] | H2O [cytoplasm] + Phosphatidylcholine [cytoplasm] -> Linoleate [membrane] + 2-Lysolecithin [membrane] | several | 3.1.1.4 | - | -
Phosphatidylcholine 2-acylhydrolase [endoplasmic reticulum membrane] | H2O [cytoplasm] + Phosphatidylcholine [endoplasmic reticulum membrane] -> Linoleate [membrane] + 2-Lysolecithin [membrane] | several | 3.1.1.4 | - | -
Phosphatidylcholine 2-acylhydrolase [extracellular] | H2O [extracellular space] + Phosphatidylcholine [extracellular space] -> Linoleate [membrane] + 2-Lysolecithin [membrane] | several | 3.1.1.4 | - | -